One subsystem of Path2Models BMID000000141443, a genome-scale metabolic model of Neisseria meningitidis serogroup C / serotype 2a (strain ATCC 700532 / FAM18): 20 reactions and 24 genes.
The model assigns no subsystems; reactions are grouped by the KEGG pathway of their KEGG reaction, so a group may be only a fragment of its pathway. Arrows are two-way because the pipeline did not curate directions.

1. isocitrate hydro-lyase (cis-aconitate-forming), EC 4.2.1.3
   H2O + cis-aconitate(3-) <=> isocitrate(3-)  (intracellular)
   Genes: NMC1492 or NMC1729

2. citrate hydro-lyase (cis-aconitate-forming), EC 4.2.1.3, 4.2.1.4
   H2O + cis-aconitate(3-) <=> citrate  (intracellular)
   Genes: NMC1492 or NMC1729 or MetaCyc_GJDX_1405_MONOMER or MetaCyc_GJDX_1632_MONOMER

3. acetyl-CoA:oxaloacetate C-acetyltransferase (thioester-hydrolysing), EC 2.3.3.1, 2.3.3.3, 4.1.3.7
   H2O + acetyl-CoA(4-) + oxaloacetate <=> H(+) + CoA + citrate  (intracellular)
   Genes: NMC0930 or MetaCyc_GJDX_910_MONOMER

4. L-Glutamate:ammonia ligase (ADP-forming), EC 6.3.1.2
   H(+) + L-glutamine zwitterion + ADP + phosphate <=> NH4(+) + ATP + L-glutamate  (intracellular)
   Genes: NMC1809 or MetaCyc_GJDX_1708_MONOMER

5. glycine synthase, EC 1.4.4.2, 1.8.1.4, 2.1.2.10
   glycine + (6S)-5,6,7,8-tetrahydrofolate + NAD(+) <=> NADH(2-) + CO(2) + NH4(+) + (6R)-5,10-methylenetetrahydrofolate  (intracellular)
   Genes: NMC0517 or NMC0516 or MetaCyc_GJDX_1509_MONOMER

6. 5,10-Methylenetetrahydrofolate:glycine hydroxymethyltransferase, EC 2.1.2.1
   (6R)-5,10-methylenetetrahydrofolate + H2O + glycine <=> L-serine + (6S)-5,6,7,8-tetrahydrofolate  (intracellular)
   Genes: NMC1017 or NMC0516 or MetaCyc_GJDX_985_MONOMER

7. L-Serine:glyoxylate aminotransferase, EC 2.6.1.45
   L-serine + glyoxylate <=> glycine + 3-hydroxypyruvate  (intracellular)
   Genes: NMC1017

8. D-Glycerate:NAD+ 2-oxidoreductase, EC 1.1.1.26, 1.1.1.29, 1.1.1.79, 1.1.1.81
   H(+) + NADH(2-) + 3-hydroxypyruvate <=> D-glycerate + NAD(+)  (intracellular)
   Genes: NMC0006 or MetaCyc_GJDX_6_MONOMER

9. ATP:(R)-glycerate 3-phosphotransferase, EC 2.7.1.31
   H(+) + 3-phospho-D-glycerate + ADP <=> D-glycerate + ATP  (intracellular)
   Genes: NMC1199

10. D-Glycerate:NADP+ 2-oxidoreductase, EC 1.1.1.79, 1.1.1.81, 1.1.1.92
   H(+) + 3-hydroxypyruvate + NADPH <=> D-glycerate + NADP(+)  (intracellular)
   Genes: NMC0006

11. glycolate:NADP+ oxidoreductase, EC 1.1.1.26, 1.1.1.79
   H(+) + NADPH + glyoxylate <=> glycolate + NADP(+)  (intracellular)
   Genes: NMC0006

12. glycolaldehyde:NAD+ oxidoreductase, EC 1.2.1.21
   H2O + glycolaldehyde + NAD(+) <=> 2 H(+) + NADH(2-) + glycolate  (intracellular)
   Genes: NMC1942

13. 2-Phosphoglycolate phosphohydrolase, EC 3.1.3.18
   H2O + 2-phosphonatoglycolate(3-) <=> glycolate + phosphate  (intracellular)
   Genes: NMC0386 or NMC0563 or NMC1414 or MetaCyc_GJDX_1334_MONOMER

14. Glycolate:NAD+ oxidoreductase, EC 1.1.1.26, 1.1.1.29, 1.1.1.79
   H(+) + NADH(2-) + glyoxylate <=> glycolate + NAD(+)  (intracellular)
   Genes: NMC0006

15. Glycolate:oxygen 2-oxidoreductase, EC 1.1.3.-, 1.1.3.15
   hydrogen peroxide + glyoxylate <=> glycolate + dioxygen  (intracellular)
   Genes: NMC0006

16. glycolate:acceptor 2-oxidoreductase, EC 1.1.99.14
   AH2 + glyoxylate <=> glycolate + an oxidized electron acceptor  (intracellular)
   Genes: NMC0006

17. hydrogen-peroxide:hydrogen-peroxide oxidoreductase, EC 1.11.1.21, 1.11.1.6
   2 H2O + dioxygen <=> 2 hydrogen peroxide  (intracellular)
   Genes: NMC0211 or MetaCyc_GJDX_214_MONOMER

18. (S)-malate:NAD+ oxidoreductase, EC 1.1.1.299, 1.1.1.37, 1.1.1.38
   H(+) + NADH(2-) + oxaloacetate <=> NAD(+) + (S)-malate  (intracellular)

19. 10-Formyltetrahydrofolate amidohydrolase, EC 3.5.1.10
   H2O + 10-formyltetrahydrofolate(2-) <=> H(+) + formate + (6S)-5,6,7,8-tetrahydrofolate  (intracellular)

20. 4-hydroxy-2-oxoglutarate glyoxylate-lyase (pyruvate-forming), EC 4.1.1.3, 4.1.2.14, 4.1.3.16
   pyruvate + glyoxylate <=> 4-hydroxy-2-oxoglutarate(2-)  (intracellular)
   Genes: NMC1333

Subsystem: Glyoxylate and dicarboxylate metabolism